A KEGG organism pathway
Organism: Burkholderia sp. CCGE1003 (Prokaryotes > Bacteria > Betaproteobacteria > Burkholderia)
Projected from a reference pathway through KEGG orthologs, so not all of it need apply to this organism.

## Reactions
  3-Hydroxy-3-(4-methylpent-3-en-1-yl)glutaryl-CoA => 7-Methyl-3-oxo-6-octenoyl-CoA. 3-Hydroxy-3-(4-methylpent-3-en-1-yl)glutaryl-CoA <=> 7-Methyl-3-oxo-6-octenoyl-CoA + Acetate (R08090, EC 4.1.3.4). Catalysed by hydroxymethylglutaryl-CoA lyase: BC1003_0190, BC1003_0537, BC1003_4698.
  7-Methyl-3-oxo-6-octenoyl-CoA => 5-Methylhex-4-enoyl-CoA. 7-Methyl-3-oxo-6-octenoyl-CoA + CoA <=> 5-Methylhex-4-enoyl-CoA + Acetyl-CoA (R08091, EC 2.3.1.16). Catalysed by acetyl-CoA acyltransferase: BC1003_0388, BC1003_1641.
  (2E)-5-Methylhexa-2,4-dienoyl-CoA => 3-Hydroxy-5-methylhex-4-enoyl-CoA. (2E)-5-Methylhexa-2,4-dienoyl-CoA + H2O <=> 3-Hydroxy-5-methylhex-4-enoyl-CoA (R08093, EC 4.2.1.17). Catalysed by enoyl-CoA hydratase: BC1003_3071.
  5-Methyl-3-oxo-4-hexenoyl-CoA => 3-Methylcrotonyl-CoA. 5-Methyl-3-oxo-4-hexenoyl-CoA + CoA <=> 3-Methylcrotonyl-CoA + Acetyl-CoA (R08095, EC 2.3.1.16). Catalysed by acetyl-CoA acyltransferase: BC1003_0388, BC1003_1641.
  cis-2-Methyl-5-isopropylhexa-2,5-dienoyl-CoA => 3-Hydroxy-2,6-dimethyl-5-methylene-heptanoyl-CoA. cis-2-Methyl-5-isopropylhexa-2,5-dienoyl-CoA + H2O <=> 3-Hydroxy-2,6-dimethyl-5-methylene-heptanoyl-CoA (R06411, EC 4.2.1.17). Catalysed by enoyl-CoA hydratase: BC1003_3071.
  trans-2-Methyl-5-isopropylhexa-2,5-dienoyl-CoA => 3-Hydroxy-2,6-dimethyl-5-methylene-heptanoyl-CoA. trans-2-Methyl-5-isopropylhexa-2,5-dienoyl-CoA + H2O <=> 3-Hydroxy-2,6-dimethyl-5-methylene-heptanoyl-CoA (R06412, EC 4.2.1.17). Catalysed by enoyl-CoA hydratase: BC1003_3071.

## Compounds on the reference map, across all species
Acetyl-CoA; 2-Methylpropanoyl-CoA; (+)-Camphor; (-)-Camphor; 3-(4-Methylpent-3-en-1-yl)pent-2-enedioyl-CoA; Geranial; Geraniol; Geranoyl-CoA; alpha-Pinene-oxide; 5-Oxo-1,2-campholide; (+)-Bornane-2,5-dione; 3-Methylcrotonyl-CoA; (+)-exo-5-Hydroxycamphor; (Z)-2-Methyl-5-isopropylhexa-2,5-dienal; 3-Hydroxy-3-(4-methylpent-3-en-1-yl)glutaryl-CoA; [(1R)-2,2,3-Trimethyl-5-oxocyclopent-3-enyl]acetyl-CoA; cis-Citral; (R)-(+)-Citronellal; beta-Citronellol; Nerol; alpha-Pinene; Pinocarvone; (S)-(-)-Citronellal; (-)-Citronellol; Myrtenol; Myrtenal; Myrtenic acid; Pinocarveol; trans-2-Methyl-5-isopropylhexa-2,5-dienal; trans-2-Methyl-5-isopropylhexa-2,5-dienoic acid; cis-2-Methyl-5-isopropylhexa-2,5-dienoic acid; trans-2-Methyl-5-isopropylhexa-2,5-dienoyl-CoA; cis-2-Methyl-5-isopropylhexa-2,5-dienoyl-CoA; 3-Hydroxy-2,6-dimethyl-5-methylene-heptanoyl-CoA; 2,6-Dimethyl-5-methylene-3-oxo-heptanoyl-CoA; 3-Isopropylbut-3-enoyl-CoA; 3-Isopropyl-3-butenoic acid; Geranic acid; Citronellate; Citronellyl-CoA; trans-Geranyl-CoA; 7-Methyl-3-oxo-6-octenoyl-CoA; (2E)-5-Methylhexa-2,4-dienoyl-CoA; 3-Hydroxy-5-methylhex-4-enoyl-CoA; 5-Methylhex-4-enoyl-CoA; 5-Methyl-3-oxo-4-hexenoyl-CoA; [(1R)-2,2,3-Trimethyl-5-oxocyclopent-3-enyl]acetate; Bornane-2,6-dione; [(2R)-3,3,4-Trimethyl-6-oxo-3,6-dihydro-1H-pyran-2-yl]acetyl-CoA; (+)-6-exo-Hydroxycamphor; (+)-6-endo-Hydroxycamphor; [(1S)-4-Hydroxy-2,2,3-trimethylcyclopent-3-enyl]acetate; (-)-Bornane-2,5-dione; (-)-5-Oxo-1,2-campholide; (-)-3-exo-Hydroxycamphor

Name of this pathway: Pinene, camphor and geraniol degradation - Burkholderia sp. CCGE1003
KEGG pathway bgf00907
Class: Metabolism > Metabolism of terpenoids and polyketides

## Related pathways
  Valine, leucine and isoleucine degradation
